1496.17314.PATRIC.KEGGprot.bhi (csbl/cdifficile_diet_interactions): Valine, leucine and isoleucine biosynthesis
Organism: an organism or community that the file does not name
13 reactions and 8 genes.
The model file names no subsystems; reactions are grouped by the subsystem or pathway that their identifiers have in BiGG, VMH, KEGG or MetaCyc, so a group may be only a fragment of its pathway.
The model names genes by KEGG entries, such as cdy:F3K33_10860. These are probably homologs, not this organism's own genes.

1. 2-Isopropylmalate Synthase (rxn30151_c), EC 2.3.3.13, 4.1.3.12
   3-Methyl-2-oxobutanoate + H2O + Acetyl-CoA => 2-Isopropylmalate + CoA + H+  (cytosol)
   Genes: cdy:F3K33_10860 or cdc:CD196_0862

2. Isopropylmalate Isomerase (rxn27543_c), EC 4.2.1.33
   2-Isopropylmalate <=> H2O + 2-Isopropylmaleate  (cytosol)
   Genes: cdf:CD630_09910 or cdf:CD630_09900

3. Isopropylmalate Isomerase (rxn33015_c), EC 4.2.1.33
   3-Isopropylmalate <=> 2-Isopropylmaleate + H2O  (cytosol)
   Genes: cdf:CD630_09910 or cdf:CD630_09900

4. (R)-2-Methylmalate Hydro-Lyase (rxn32196_c), EC 4.2.1.35
   D-Citramalate <=> H2O + Citraconate  (cytosol)
   Genes: cdf:CD630_09910 or cdf:CD630_09900

5. 2-methylmaleate hydratase (rxn33387_c)
   Citraconate + H2O <=> D-erythro-3-Methylmalate  (cytosol)
   Genes: cdf:CD630_09910 or cdf:CD630_09900

6. (2R,3S)-3-methylmalate:NAD+ oxidoreductase (rxn32091_c), EC 1.1.1.85
   NAD + D-erythro-3-Methylmalate => NADH + CO2 + 2-Oxobutyrate  (cytosol)
   Genes: cdf:CD630_09920

7. Acetolactate Synthase (rxn27667_c), EC 2.2.1.6
   Pyruvate + H+ + 2-Oxobutyrate <=> CO2 + 2-Aceto-2-hydroxybutanoate  (cytosol)
   Genes: cdf:CD630_15660

8. (S)-2-Aceto-2-hydroxybutanoate:NADP+ oxidoreductase (isomerizing) (rxn32798_c), EC 1.1.1.86, 5.4.99.3
   2-Aceto-2-hydroxybutanoate <=> (R)-3-Hydroxy-3-methyl-2-oxopentanoate  (cytosol)
   Genes: cdc:CD196_1436

9. (R)-2,3-Dihydroxy-3-methylpentanoate:NADP+ oxidoreductase (rxn31982_c), EC 1.1.1.86
   NADP + 2,3-Dihydroxy-3-methylvalerate <=> NADPH + H+ + (R)-3-Hydroxy-3-methyl-2-oxopentanoate  (cytosol)
   Genes: cdc:CD196_1436

10. Dihydroxy-Acid Dehydratase (rxn27818_c), EC 4.2.1.9
   2,3-Dihydroxy-3-methylvalerate => 3MOP + H2O  (cytosol)
   Genes: cdc:CD196_1884

11. (2R,3S)-3-isopropylmalate:NAD+ oxidoreductase (rxn37956_c), EC 1.1.1.85
   NAD + 3-Isopropylmalate <=> 2-isopropyl-3-oxosuccinate + NADH + H+  (cytosol)
   Genes: cdf:CD630_09920

12. (S)-2-Acetolactate methylmutase (rxn32500_c), EC 1.1.1.86, 5.4.99.3
   (2S)-2-hydroxy-2-methyl-3-oxobutanoate <=> 2-Oxo-3-hydroxyisovalerate  (cytosol)
   Genes: cdc:CD196_1436

13. (R)-2,3-Dihydroxy-3-methylbutanoate:NADP+ oxidoreductase (rxn31783_c), EC 1.1.1.86
   NADP + 2,3-Dihydroxy-isovalerate <=> NADPH + H+ + 2-Oxo-3-hydroxyisovalerate  (cytosol)
   Genes: cdc:CD196_1436

Genes: cdy:F3K33_10860, cdc:CD196_0862, cdf:CD630_15660, cdf:CD630_09910, cdf:CD630_09900, cdc:CD196_1884, cdf:CD630_09920, cdc:CD196_1436